O-Antigen nucleotide sugar biosynthesis - Yersinia pseudotuberculosis EP2/+
KEGG pathway ypr00541
Organism: Yersinia pseudotuberculosis EP2/+ (Prokaryotes > Bacteria > Enterobacteria > Yersinia)
Genes are placed on KEGG's reference pathway by orthology. The organism may not use every step.
Class: Metabolism > Glycan biosynthesis and metabolism

[Und-P-alpha-L-Ara4N biosynthesis, UDP-Glc => UDP-L-Ara4FN => Und-P-alpha-L-Ara4N (module M00761, complete in this genome)]
1) UDP-glucose => UDP-glucuronate. UDP-glucose + H2O + 2 NAD+ <=> UDP-glucuronate + 2 NADH + 2 H+ (R00286, EC 1.1.1.22). Catalysed by UDPglucose 6-dehydrogenase: BZ20_9.
2) UDP-glucuronate => UDP-L-Ara4O. UDP-glucuronate + NAD+ <=> UDP-L-Ara4O + CO2 + NADH + H+ (R07658, EC 1.1.1.305). Catalysed by UDP-4-amino-4-deoxy-L-arabinose formyltransferase / UDP-glucuronic acid dehydrogenase (UDP-4-keto-hexauronic acid decarboxylating): BZ20_3915.
3) UDP-L-Ara4O => UDP-L-Ara4N. UDP-L-Ara4O + L-Glutamate <=> UDP-L-Ara4N + 2-Oxoglutarate (R07659, EC 2.6.1.87). Catalysed by UDP-4-amino-4-deoxy-L-arabinose-oxoglutarate aminotransferase: BZ20_3913.
4) UDP-L-Ara4N => UDP-L-Ara4FN. 10-Formyltetrahydrofolate + UDP-L-Ara4N <=> Tetrahydrofolate + UDP-L-Ara4FN (R07660, EC 2.1.2.13). Catalysed by UDP-4-amino-4-deoxy-L-arabinose formyltransferase / UDP-glucuronic acid dehydrogenase (UDP-4-keto-hexauronic acid decarboxylating): BZ20_3915.
5) UDP-L-Ara4FN => Undecaprenyl phosphate alpha-L-Ara4FN. UDP-L-Ara4FN + di-trans,poly-cis-Undecaprenyl phosphate <=> Undecaprenyl phosphate alpha-L-Ara4FN + UDP (R07661, EC 2.4.2.53). Catalysed by undecaprenyl-phosphate 4-deoxy-4-formamido-L-arabinose transferase: arnC (BZ20_3914).
6) Undecaprenyl phosphate alpha-L-Ara4FN => Undecaprenyl phosphate alpha-L-Ara4N. Undecaprenyl phosphate alpha-L-Ara4FN + H2O <=> Undecaprenyl phosphate alpha-L-Ara4N + Formate (R07662, EC 3.5.1.-). Catalysed by undecaprenyl phosphate-alpha-L-ara4FN deformylase: BZ20_3916.

[ADP-LDmanHep biosynthesis, sedoheptulose-7P => ADP-LDmanHep (module M00064, complete in this genome)]
1) Sedoheptulose 7-phosphate <=> D-glycero-beta-D-manno-Heptose 7-phosphate (R05645, EC 5.3.1.28). Catalysed by D-sedoheptulose 7-phosphate isomerase: gmhA (BZ20_1034), gmhA (BZ20_1163).
2) D-glycero-beta-D-manno-Heptose 7-phosphate => D-glycero-beta-D-manno-Heptose 1,7-bisphosphate. ATP + D-glycero-beta-D-manno-Heptose 7-phosphate <=> ADP + D-glycero-beta-D-manno-Heptose 1,7-bisphosphate (R05646, EC 2.7.1.167). Catalysed by D-beta-D-heptose 7-phosphate kinase / D-beta-D-heptose 1-phosphate adenosyltransferase: rfaE1 (BZ20_2716).
3) D-glycero-beta-D-manno-Heptose 1,7-bisphosphate => D-glycero-beta-D-manno-Heptose 1-phosphate. D-glycero-beta-D-manno-Heptose 1,7-bisphosphate + H2O <=> D-glycero-beta-D-manno-Heptose 1-phosphate + Orthophosphate (R05647, EC 3.1.3.82). Catalysed by D-glycero-D-manno-heptose 1,7-bisphosphate phosphatase: gmhB (BZ20_1032), gmhB (BZ20_3193).
4) D-glycero-beta-D-manno-Heptose 1-phosphate => ADP-D-glycero-beta-D-manno-heptose. ATP + D-glycero-beta-D-manno-Heptose 1-phosphate <=> Diphosphate + ADP-D-glycero-beta-D-manno-heptose (R05644, EC 2.7.7.70). Catalysed by D-beta-D-heptose 7-phosphate kinase / D-beta-D-heptose 1-phosphate adenosyltransferase: rfaE1.
5) ADP-D-glycero-beta-D-manno-heptose <=> ADP-L-glycero-beta-D-manno-heptose (R05176, EC 5.1.3.20). Catalysed by ADP-L-glycero-D-manno-heptose 6-epimerase: rfaD (BZ20_2066).

[CDP-Abe biosynthesis, Glc-1P => CDP-Abe (module M01030, complete in this genome)]
1) D-Glucose 1-phosphate <=> CDP-glucose. CTP + D-Glucose 1-phosphate <=> Diphosphate + CDP-glucose (R00956, EC 2.7.7.33). Catalysed by glucose-1-phosphate cytidylyltransferase: rfbF (BZ20_1047).
2) CDP-glucose => CDP-4-dehydro-6-deoxy-D-glucose. CDP-glucose <=> CDP-4-dehydro-6-deoxy-D-glucose + H2O (R02426, EC 4.2.1.45). Catalysed by CDP-glucose 4,6-dehydratase: rfbG (BZ20_1046).
3) CDP-4-dehydro-6-deoxy-D-glucose => CDP-4-dehydro-3,6-dideoxy-D-glucose. CDP-4-dehydro-3,6-dideoxy-D-glucose + NAD+ + H2O <=> CDP-4-dehydro-6-deoxy-D-glucose + NADH + H+ (R03391, EC 1.17.1.1). Catalysed by CDP-4-dehydro-6-deoxyglucose reductase, E3: ascD (BZ20_1048); CDP-4-dehydro-6-deoxyglucose reductase, E1: ddhC (BZ20_1045). Alternatively: CDP-4-dehydro-3,6-dideoxy-D-glucose + NADP+ + H2O <=> CDP-4-dehydro-6-deoxy-D-glucose + NADPH + H+ (R03392, EC 1.17.1.1). Catalysed by CDP-4-dehydro-6-deoxyglucose reductase, E3: ascD; CDP-4-dehydro-6-deoxyglucose reductase, E1: ddhC.
4) CDP-4-dehydro-3,6-dideoxy-D-glucose => CDP-abequose. CDP-4-dehydro-3,6-dideoxy-D-glucose + NADPH + H+ <=> CDP-abequose + NADP+ (R08711, EC 1.1.1.341). Catalysed by CDP-abequose synthase: BZ20_1044.

[CMP-KDO biosynthesis, ribulose-5P => CMP-KDO (module M00063, complete in this genome)]
1) D-Ribulose 5-phosphate <=> D-Arabinose 5-phosphate. D-Arabinose 5-phosphate <=> D-Ribulose 5-phosphate (R01530, EC 5.3.1.13). Catalysed by arabinose-5-phosphate isomerase: BZ20_2595.
2) D-Arabinose 5-phosphate => 3-Deoxy-D-manno-octulosonate 8-phosphate. 3-Deoxy-D-manno-octulosonate 8-phosphate + Orthophosphate <=> Phosphoenolpyruvate + D-Arabinose 5-phosphate + H2O (R03254, EC 2.5.1.55). Catalysed by 2-dehydro-3-deoxyphosphooctonate aldolase (KDO 8-P synthase): kdsA (BZ20_104).
3) 3-Deoxy-D-manno-octulosonate 8-phosphate => 3-Deoxy-D-manno-octulosonate. 3-Deoxy-D-manno-octulosonate 8-phosphate + H2O <=> 3-Deoxy-D-manno-octulosonate + Orthophosphate (R03350, EC 3.1.3.45). Catalysed by 3-deoxy-D-manno-octulosonate 8-phosphate phosphatase (KDO 8-P phosphatase): kdsC (BZ20_2594).
4) 3-Deoxy-D-manno-octulosonate => CMP-3-deoxy-D-manno-octulosonate. CTP + 3-Deoxy-D-manno-octulosonate <=> Diphosphate + CMP-3-deoxy-D-manno-octulosonate (R03351, EC 2.7.7.38). Catalysed by 3-deoxy-manno-octulosonate cytidylyltransferase (CMP-KDO synthetase): kdsB (BZ20_550).

[GDP-DDmanHep biosynthesis, sedoheptulose-7P => GDP-DDmanHep (module M01028, complete in this genome)]
1) Sedoheptulose 7-phosphate <=> D-glycero-alpha-D-manno-Heptose 7-phosphate (R09769, EC 5.3.1.28). Catalysed by D-sedoheptulose 7-phosphate isomerase: gmhA.
2) D-glycero-alpha-D-manno-Heptose 7-phosphate => D-glycero-alpha-D-manno-Heptose 1,7-bisphosphate. D-glycero-alpha-D-manno-Heptose 7-phosphate + ATP <=> D-glycero-alpha-D-manno-Heptose 1,7-bisphosphate + ADP (R09770, EC 2.7.1.168). Catalysed by D-glycero-alpha-D-manno-heptose-7-phosphate kinase: BZ20_1035.
3) D-glycero-alpha-D-manno-Heptose 1,7-bisphosphate => D-glycero-alpha-D-manno-Heptose 1-phosphate. D-glycero-alpha-D-manno-Heptose 1,7-bisphosphate + H2O <=> D-glycero-alpha-D-manno-Heptose 1-phosphate + Orthophosphate (R09771, EC 3.1.3.83). Catalysed by D-glycero-D-manno-heptose 1,7-bisphosphate phosphatase: gmhB.
4) D-glycero-alpha-D-manno-Heptose 1-phosphate => GDP-D-glycero-alpha-D-manno-heptose. D-glycero-alpha-D-manno-Heptose 1-phosphate + GTP <=> GDP-D-glycero-alpha-D-manno-heptose + Diphosphate (R09772, EC 2.7.7.71). Catalysed by D-glycero-alpha-D-manno-heptose 1-phosphate guanylyltransferase: BZ20_1033.

[dTDP-D-Fuc4NAc biosynthesis, Glc-1P => dTDP-D-Fuc4NAc (module M01025, complete in this genome)]
1) D-Glucose 1-phosphate => dTDP-glucose. dTTP + D-Glucose 1-phosphate <=> Diphosphate + dTDP-glucose (R02328, EC 2.7.7.24). Catalysed by glucose-1-phosphate thymidylyltransferase: rfbA (BZ20_1952).
2) dTDP-glucose => dTDP-4-oxo-6-deoxy-D-glucose. dTDP-glucose <=> dTDP-4-oxo-6-deoxy-D-glucose + H2O (R06513, EC 4.2.1.46). Catalysed by dTDP-glucose 4,6-dehydratase: rfbB (BZ20_1953).
3) dTDP-4-oxo-6-deoxy-D-glucose => dTDP-4-amino-4,6-dideoxy-D-galactose. dTDP-4-amino-4,6-dideoxy-D-galactose + 2-Oxoglutarate <=> dTDP-4-oxo-6-deoxy-D-glucose + L-Glutamate (R04438, EC 2.6.1.59). Catalysed by dTDP-4-amino-4,6-dideoxygalactose transaminase: wecE (BZ20_1950).
4) dTDP-4-amino-4,6-dideoxy-D-galactose => dTDP-4-acetamido-4,6-dideoxy-alpha-D-galactose. Acetyl-CoA + dTDP-4-amino-4,6-dideoxy-D-galactose <=> CoA + dTDP-4-acetamido-4,6-dideoxy-alpha-D-galactose (R10142, EC 2.3.1.210). Catalysed by dTDP-4-amino-4,6-dideoxy-D-galactose acyltransferase: wecD (BZ20_1951).

[UDP-ManNAcA biosynthesis, UDP-GlcNAc => UDP-ManNAcA (module M01014, complete in this genome)]
1) UDP-N-acetyl-alpha-D-glucosamine <=> UDP-N-acetyl-D-mannosamine (R00420, EC 5.1.3.14). Catalysed by UDP-N-acetylglucosamine 2-epimerase (non-hydrolysing): BZ20_1955.
2) UDP-N-acetyl-D-mannosamine => UDP-N-acetyl-D-mannosaminouronate. UDP-N-acetyl-D-mannosamine + 2 NAD+ + H2O <=> UDP-N-acetyl-D-mannosaminouronate + 2 NADH + 2 H+ (R03317, EC 1.1.1.336). Catalysed by UDP-N-acetyl-D-mannosaminuronic acid dehydrogenase: BZ20_1954.

[GDP-D-Rha biosynthesis, GDP-Man => GDP-D-Rha (module M01018, partly present)]
1) GDP-mannose => GDP-4-dehydro-6-deoxy-D-mannose. Reaction R00888. No gene is listed for this step.
2) GDP-4-dehydro-6-deoxy-D-mannose => GDP-6-deoxy-D-mannose. GDP-6-deoxy-D-mannose + NAD+ <=> GDP-4-dehydro-6-deoxy-D-mannose + NADH + H+ (R03397, EC 1.1.1.281). Catalysed by GDP-4-dehydro-6-deoxy-D-mannose reductase: BZ20_1036. Alternatively: GDP-6-deoxy-D-mannose + NADP+ <=> GDP-4-dehydro-6-deoxy-D-mannose + NADPH + H+ (R03399, EC 1.1.1.281). Catalysed by GDP-4-dehydro-6-deoxy-D-mannose reductase: BZ20_1036.

[Further reactions]
  N-Acetyl-D-mannosamine => N-Acetyl-D-mannosamine 6-phosphate. ATP + N-Acetyl-D-mannosamine <=> ADP + N-Acetyl-D-mannosamine 6-phosphate (R02705, EC 2.7.1.60). Catalysed by N-acylmannosamine kinase: nanK (BZ20_3463).
  N-Acetylneuraminate => N-Acetyl-D-mannosamine. N-Acetylneuraminate <=> N-Acetyl-D-mannosamine + Pyruvate (R01811, EC 4.1.3.3). Catalysed by N-acetylneuraminate lyase: BZ20_3460.
  D-Glucose 1-phosphate <=> UDP-glucose. UTP + D-Glucose 1-phosphate <=> Diphosphate + UDP-glucose (R00289, EC 2.7.7.9). Catalysed by UTP--glucose-1-phosphate uridylyltransferase: galU (BZ20_412), galU (BZ20_413).
  N-Acetyl-alpha-D-glucosamine 1-phosphate => UDP-N-acetyl-alpha-D-glucosamine. UTP + N-Acetyl-alpha-D-glucosamine 1-phosphate <=> Diphosphate + UDP-N-acetyl-alpha-D-glucosamine (R00416, EC 2.7.7.23). Catalysed by bifunctional UDP-N-acetylglucosamine pyrophosphorylase / glucosamine-1-phosphate N-acetyltransferase: glmU (BZ20_2136).

[Modules complete in this genome]
  CMP-KDO biosynthesis, ribulose-5P => CMP-KDO (M00063)
  ADP-LDmanHep biosynthesis, sedoheptulose-7P => ADP-LDmanHep (M00064)
  Und-P-alpha-L-Ara4N biosynthesis, UDP-Glc => UDP-L-Ara4FN => Und-P-alpha-L-Ara4N (M00761)
  GDP-DDmanHep biosynthesis, sedoheptulose-7P => GDP-DDmanHep (M01028)
  CDP-Abe biosynthesis, Glc-1P => CDP-Abe (M01030)
  UDP-ManNAcA biosynthesis, UDP-GlcNAc => UDP-ManNAcA (M01014)
  dTDP-D-Fuc4NAc biosynthesis, Glc-1P => dTDP-D-Fuc4NAc (M01025)
